One subsystem of SRR9275399.asm1 (Gibbons-Lab/2021_microbiome_course_data), a genome-scale metabolic model of an organism or community that the file does not name: 5 reactions and 4 genes.
The model file names no subsystems; reactions are grouped by the subsystem or pathway that their identifiers have in BiGG, VMH, KEGG or MetaCyc, so a group may be only a fragment of its pathway.

reaction | equation | compartment | EC | gene rule | PMID
Galactose-6-phosphate isomerase | D-Galactose 6-phosphate <=> D-Tagatose 6-phosphate | cytosol | - | - | -
CT6PT | CTP + D-Tagatose 6-phosphate => CDP + H+ + D-Tagatose 1,6-biphosphate | cytosol | - | k79_91_183 | -
UT6PT | D-Tagatose 6-phosphate + UTP => H+ + D-Tagatose 1,6-biphosphate + UDP | cytosol | - | k79_91_183 | -
Aldose 1-epimerase (galactose) | Beta D-Galactose => D-Galactose | cytosol | 5.1.3.3 | k79_244_35 or k79_307_20 | -
Raffinose galactohydrolase | H2O + Raffinose => D-Galactose + Sucrose | cytosol | 3.2.1.22 | k79_288_9 | -

Subsystem: Galactose metabolism